Lactobacillus rhamnosus strain BPL5 (Tjmoutinho/Lactobacillus): Ubiquinone and other terpenoid-quinone biosynthesis
Organism: Lacticaseibacillus rhamnosus
7 reactions and 6 genes.
The model file names no subsystems; reactions are grouped by the subsystem or pathway that their identifiers have in BiGG, VMH, KEGG or MetaCyc, so a group may be only a fragment of its pathway.

1. L-Tyrosine:2-oxoglutarate aminotransferase (rxn00527_c), EC 2.6.1.1, 2.6.1.5, 2.6.1.57
   2-Oxoglutarate + L-Tyrosine <=> L-Glutamate + p-hydroxyphenylpyruvate  (cytosol)
   Genes: (47715_._130_._peg_._1917 or 47715_._130_._peg_._680) or (47715_._130_._peg_._1443 or 47715_._130_._peg_._33) or (47715_._130_._peg_._727 or 47715_._130_._peg_._738)

2. rxn03397_c, EC 2.1.1.201
   S-Adenosyl-L-methionine + 2-Octaprenyl-6-methoxy-1,4-benzoquinone => S-Adenosyl-homocysteine + H+ + 2-Octaprenyl-3-methyl-6-methoxy-1,4-benzoquinone  (cytosol)

3. 2-Octaprenyl-3-methyl-6-methoxy-1,4-benzoquinone ,NADPH2:oxygen oxidoreductase (rxn04139_c), EC 1.14.13.-
   NADPH + O2 + H+ + 2-Octaprenyl-3-methyl-6-methoxy-1,4-benzoquinone => H2O + NADP + 2-Octaprenyl-3-methyl-5-hydroxy-6-methoxy-1,4-benzoquinone  (cytosol)

4. 3-demethylubiquinone-9 3-o-methyltransferase (rxn11946_c), EC 2.1.1.64
   S-Adenosyl-L-methionine + 2-Octaprenyl-3-methyl-5-hydroxy-6-methoxy-1,4-benzoquinone => S-Adenosyl-homocysteine + H+ + Ubiquinone-8  (cytosol)

5. S-adenosyl-L-methionine:3-(all-trans-octaprenyl)benzene-1,2-diol 2-O-methyltransferase (rxn03395_c), EC 2.1.1.222
   S-Adenosyl-L-methionine + 2-Octaprenyl-6-hydroxyphenol => S-Adenosyl-homocysteine + H+ + 2-Octaprenyl-6-methoxyphenol  (cytosol)

6. all-trans-octaprenyl-diphosphate:4-hydroxybenzoate 3-octaprenyltransferase (rxn03893_c), EC 2.5.1.-, 2.5.1.39
   4-Hydroxybenzoate + Farnesylfarnesylgeraniol => PPi + H+ + 3-Octaprenyl-4-hydroxybenzoate  (cytosol)

7. 3-octaprenyl-4-hydroxybenzoate carboxy-lyase (rxn03393_c), EC 4.1.1.-
   H+ + 3-Octaprenyl-4-hydroxybenzoate => CO2 + 2-Octaprenylphenol  (cytosol)

Genes: 47715_._130_._peg_._1917, 47715_._130_._peg_._680, 47715_._130_._peg_._1443, 47715_._130_._peg_._33, 47715_._130_._peg_._727, 47715_._130_._peg_._738